iAZ900 (updated from PMID: 21190580 with breaking some cycles) (auz107/DS_Lab): Transport  Nuclear
Organism: Saccharomyces cerevisiae S288C
28 reactions.

1. acetyl CoA transport nuclear
   Acetyl CoA [cytosol] ⇌ Acetyl CoA [nucleus]

2. 2 oxoglutarate nuclear transport via proton symport
   2 Oxoglutarate [cytosol] + H [cytosol] ⇌ 2 Oxoglutarate [nucleus] + H [nucleus]

3. AMP transport via diffusion cytosol to nucleus
   AMP [nucleus] ⇌ AMP [cytosol]

4. N carbomoyl L aspartate transport diffusion
   N Carbamoyl L aspartate [nucleus] ⇌ N Carbamoyl L aspartate [cytosol]

5. carbamoyl phosphate nuclear transport via diffusion
   Carbamoyl phosphate [cytosol] ⇌ Carbamoyl phosphate [nucleus]

6. CDP nuclear transport
   CDP [cytosol] ⇌ CDP [nucleus]

7. CO2 nuclear transport via diffusion
   CO2 [nucleus] ⇌ CO2 [cytosol]

8. coenzyme A transport nuclear
   CoA [cytosol] ⇌ CoA [nucleus]

9. DADP nuclear transport
   dADP [cytosol] ⇌ dADP [nucleus]

10. dCDP nuclear transport
   dCDP [cytosol] ⇌ dCDP [nucleus]

11. dGDP nuclear transport
   dGDP [cytosol] ⇌ dGDP [nucleus]

12. dUMP nuclear transport
   dUMP [cytosol] ⇌ dUMP [nucleus]

13. GDP nuclear transport
   GDP [cytosol] ⇌ GDP [nucleus]

14. glutamine nuclear transport via proton symport
   L Glutamine [cytosol] + H [cytosol] ⇌ L Glutamine [nucleus] + H [nucleus]

15. glutamate nuclear transport via proton symport
   L Glutamate [cytosol] + H [cytosol] ⇌ L Glutamate [nucleus] + H [nucleus]

16. hydrogen peroxide nuclear transport
   Hydrogen peroxide [cytosol] ⇌ Hydrogen peroxide [nucleus]

17. H2O transport nuclear
   H2O [nucleus] ⇌ H2O [cytosol]

18. bicarbonate nuclear transport via diffusion
   Bicarbonate [cytosol] ⇌ Bicarbonate [nucleus]

19. 1D myo Inositol 1 4 5 trisphosphate nuclear transport via diffusion
   1D myo Inositol 1 4 5 trisphosphate [cytosol] ⇌ 1D myo Inositol 1 4 5 trisphosphate [nucleus]

20. inositol hexakisphosphate nuclear transport diffusion
   myo Inositol hexakisphosphate [cytosol] ⇌ myo Inositol hexakisphosphate [nucleus]

21. NAD transport nuclear through pores
   NAD+ [nucleus] ⇌ NAD+ [cytosol]

22. ammonia nuclear transport
   Ammonium [cytosol] ⇌ Ammonium [nucleus]

23. phosphate nuclear transport via proton symport
   H [cytosol] + Phosphate [cytosol] ⇌ H [nucleus] + Phosphate [nucleus]

24. phosphatidyl 1D myo insoitol nuclear transport yeast specific
   phosphatidyl 1D myo inositol yeast specific [cytosol] ⇌ phosphatidyl 1D myo inositol yeast specific [nucleus]

25. phosphatidyl 1D myo 4 inositol nuclear transport yeast specific
   phosphatidyl 1D myo 4 inositol yeast specific [cytosol] ⇌ phosphatidyl 1D myo 4 inositol yeast specific [nucleus]

26. UMP nuclear transport
   UMP [cytosol] ⇌ UMP [nucleus]

27. aspartate nuclear transport via proton symport
   L Aspartate [cytosol] + H [cytosol] ⇌ L Aspartate [nucleus] + H [nucleus]

28. L aspartate nuclear transport via diffusion
   L Aspartate [nucleus] ⇌ L Aspartate [cytosol] Closed in the default model.